Alanine and Aspartate Metabolism in an organism or community that the file does not name
Subsystem of P3_F11 (Mvgnu/glyclact), a genome-scale metabolic model of an organism or community that the file does not name. It holds 9 reactions and 11 genes.
The model file names no subsystems; reactions are grouped by the subsystem or pathway that their identifiers have in BiGG, VMH, KEGG or MetaCyc, so a group may be only a fragment of its pathway.

1. Alanine racemase, EC 5.1.1.1
   L-Alanine <=> D-Alanine  (cytosol)
   Genes: GDKLPKPP_00279 or GDKLPKPP_00757 or GDKLPKPP_02752
   Rhea 20249, 20250; KEGG R00401; MetaNetX MNXR95693

2. L-alanine transaminase, EC 2.6.1.2
   2-Oxoglutarate + L-Alanine <=> L-Glutamate + Pyruvate  (cytosol)
   Genes: GDKLPKPP_01642
   Rhea 19453, 19454; KEGG R00258; MetaNetX MNXR95698

3. E L-alanine-alpha-keto acid aminotransferase, EC 2.6.1.12
   L-Alanine + Oxaloacetate <=> L-Aspartate + Pyruvate  (cytosol)
   KEGG R00400; MetaNetX MNXR96100

4. Asparagine synthase (glutamine-hydrolysing), EC 6.3.5.4
   L-Aspartate + ATP + L-Glutamine + H2O => AMP + L-Asparagine + L-Glutamate + H+ + Diphosphate  (cytosol)
   Genes: GDKLPKPP_00721 or GDKLPKPP_00953
   Rhea 12228, 12229; KEGG R00578; MetaNetX MNXR96059

5. L-asparaginase, EC 3.5.1.1, 3.5.1.38, 3.5.5.4
   L-Asparagine + H2O => L-Aspartate + Ammonium  (cytosol)
   Genes: GDKLPKPP_02507 or GDKLPKPP_02710
   Rhea 21016, 21017; KEGG R00485; MetaNetX MNXR96056

6. L-aspartate oxidase, EC 1.4.3.16, 1.4.3.2
   L-Aspartate + H2O + O2 => Hydrogen peroxide + Ammonium + Oxaloacetate  (cytosol)
   Genes: GDKLPKPP_01216
   Rhea 19025, 19026; KEGG R00357; MetaNetX MNXR96088

7. Aspartate racemase, EC 5.1.1.13
   D-Aspartate <=> L-Aspartate  (cytosol)
   Genes: GDKLPKPP_00593
   Rhea 14973, 14974; KEGG R00491; MetaNetX MNXR96097

8. L-aspartase, EC 4.3.1.1
   L-Aspartate => Fumarate + Ammonium  (cytosol)
   Genes: GDKLPKPP_02508
   Rhea 16601, 16602; KEGG R00490; MetaNetX MNXR96099

9. L-asparaginase, EC 3.5.1.1, 3.5.1.38, 3.5.5.4
   L-Asparagine + H2O => L-Aspartate + Ammonium  (periplasm)
   Genes: GDKLPKPP_02710
   Rhea 21016, 21017; KEGG R00485; MetaNetX MNXR96056